207340.11 (emmamglass/ProbioticsAndWomensHealth): Styrene degradation
Organism: Roseomonas mucosa
5 reactions and 13 genes.
The model file names no subsystems; reactions are grouped by the subsystem or pathway that their identifiers have in BiGG, VMH, KEGG or MetaCyc, so a group may be only a fragment of its pathway.
Gene identifiers with a prefix, such as dar:Daro_3329, appear to be sequence matches in KEGG and can belong to other species.

- PACT + NH3 → Benzyl cyanide + 2 H2O + H+ in the cytosol. NIT2 (NITRILASE 2) (EC 3.5.5.1), encoded by dar:Daro_3329.
- H2O + Benzyl cyanide ⇌ 2-Phenylacetamide in the cytosol. 2-phenylacetamide hydro-lyase (nitrile-forming) (EC 4.2.1.84), encoded by rgi:RGI145_12630 or ros:CTJ15_04900 or ros:CTJ15_04890.
- 3-Vinylcatechol + O2 → 2-Hydroxy-6-oxoocta-2,4,7-trienoate + H+ in the cytosol. rxn03704 (EC 1.13.11.2), encoded by rmuc:FOB66_01790 or ntp:CRH09_07875.
- Vinyl cyanide + H2O ⇌ Acrylamide in the cytosol. Nitrile hydratase (EC 4.2.1.84), encoded by rgi:RGI145_12630 or ros:CTJ15_04900 or ros:CTJ15_04890.
- H2O + Acrylamide → Acrylate + NH3 in the cytosol. Acrylamidase (EC 3.5.1.4), encoded by ros:CTJ15_11535 or vei:Veis_0353 or rmuc:FOB66_07675 or rmuc:FOB66_03065 or rmuc:FOB66_20310 or lagg:B0E33_10030 or mvq:MYVA_1393.